beta-Lactam resistance - Microbulbifer sp. SH-1
KEGG pathway micl01501
Organism: Microbulbifer sp. SH-1 (Prokaryotes > Bacteria > other Gammaproteobacteria > Microbulbifer)
Projected from a reference pathway through KEGG orthologs, so not all of it need apply to this organism.
Only part of this genome's gene assignments is listed here.
Class: Human Diseases > Drug resistance: antimicrobial

The beta-lactam antibiotics are the most widely used group of antibiotics, which exert their effect by interfering with the structural crosslinking of peptidoglycans in bacterial cell walls. Over the past decades, a rapid increase in the number of beta-lactam-resistant clinical isolates is observed. Bacterial resistance to beta-lactam antibiotics can be achieved by any of the following strategies: producing inactivating enzymes called beta-lactamases, altering the beta-lactam targets of penicillin-binding proteins (PBPs), reducing transport of beta-lactams into the periplasmic space via changes in porins, and using the mechanisms for exclusion of beta-lactams by way of efflux pumps. Resistance may result from intrinsic properties of organisms, through gene mutations, and through plasmid- and transposon-specified genes.

Interactions and regulation (reference wiring, genes placed by orthology):
- Key: -> activation, -| inhibition, => induced expression, =| repressed expression, --- binding, -+- dissociation, ..> indirect effect, -/- lost interaction, ... state change.
- blaOXA -| beta-Lactam antibiotics
- beta-Lactam antibiotics -| mrdA; GNX18_07830 [acrB]
- bla -| beta-Lactam antibiotics

Genes:
- nagZ (GNX18_05765): beta-N-acetylhexosaminidase [K01207; EC 3.2.1.52]
- mrdA (GNX18_08360): penicillin-binding protein 2 [K05515; EC 3.4.16.4]
- bla (GNX18_12875): metallo-beta-lactamase class B [K17837; EC 3.5.2.6]
- blaOXA (GNX18_01290): beta-lactamase class D [K17838; EC 3.5.2.6]
- GNX18_07830: multidrug efflux RND transporter permease subunit [K18138]
